One subsystem of Model Exported from COBRA Toolbox (emilpaulitz/PCM), a genome-scale metabolic model of Arabidopsis thaliana: 32 reactions and 36 genes.

1. chlorophyllide-a:NADP+ oxidoreductase, EC 1.3.1.75
   NADPH + Divinyl chlorophyllide a ⇌ NADP+ + H+, proton + Chlorophyllide a  (chloroplast)
   Genes: PCB2

2. Chlorophyllide-a:NADP+ 7,8-oxidoreductase, EC 1.3.1.33
   NADP+ + Chlorophyllide a ⇌ NADPH + H+, proton + Protochlorophyllide  (chloroplast)
   Genes: POR C or PORB or PORA

3. L-glutamate-semialdehyde: NADP+ oxidoreductase(L-glutamyl-tRNA(Glu)-forming), EC 1.2.1.70
   NADPH + H+, proton + L-Glutamyl-tRNA(Glu) ⇌ NADP+ + tRNA(Glu) + S-4-Amino-5-oxopentanoate  (chloroplast)
   Genes: HEMA1 or HEMA3

4. (S)-4-Amino-5-oxopentanoate 4,5-aminomutase, EC 5.4.3.8
   S-4-Amino-5-oxopentanoate → 5-Aminolevulinate  (chloroplast)
   Genes: GSA2 or GSA1

5. porphobilinogen synthase, EC 4.2.1.24
   2 5-Aminolevulinate → 2 H2O, water + H+, proton + Porphobilinogen  (chloroplast)
   Genes: HEMB1

6. uroporphyrinogen I synthetase d0, EC 2.5.1.61
   H2O, water + 4 Porphobilinogen → 4 Ammonia + Hydroxymethylbilane  (chloroplast)
   Genes: HEMC

7. URO-synthase_d0, EC 4.2.1.75
   Hydroxymethylbilane ⇌ H2O, water + Uroporphyrinogen_III  (chloroplast)
   Genes: HEMD

8. Mg-protoporphyrin IX magnesio-lyase d0, EC 6.6.1.1
   H2O, water + Adenosine 5-triphosphate + Magnesium_cation + Protoporphyrin ⇌ Adenosine 5-diphosphate + Orthophosphate + 3 H+, proton + Magnesium_protoporphyrin  (chloroplast)
   Genes: (ALB1 and CHLI1 and GUN5) or (ALB1 and GUN5 and CHLI2)

9. chlorophyllide-a:NADP+ 7,8-oxidoreductase, EC 1.3.1.33
   NADP+ + Divinyl chlorophyllide a ⇌ NADPH + 3 H+, proton + Divinylprotochlorophyllide  (chloroplast)
   Genes: POR C or PORB or PORA

10. chlorophyllide-a:NADP+ oxidoreductase, EC 1.3.1.75
   NADPH + H+, proton + Divinylprotochlorophyllide → NADP+ + Protochlorophyllide  (chloroplast)
   Genes: PCB2

11. chlorophyllide-a,NADPH:oxygen 7(1)-oxidoreductase (hydroxylating), EC 1.14.13.122
   NADPH + O2, oxygen + H+, proton + Chlorophyllide a → H2O, water + NADP+ + 7(1)-Hydroxychlorophyllide_a  (chloroplast)
   Genes: CH1

12. chlorophyllase, EC 3.1.1.14
   H2O, water + [PR010401] Chlorophyll_a ⇌ H+, proton + Chlorophyllide a + [PR010401] Phytol  (chloroplast)
   Genes: PPH

13. 7(1)-hydroxychlorophyllide-a,NADPH:oxygen 7(1)-oxidoreductase, EC 1.14.13.122
   NADPH + O2, oxygen + H+, proton + 7(1)-Hydroxychlorophyllide_a → 2 H2O, water + NADP+ + Chlorophyllide_b  (chloroplast)
   Genes: CH1

14. chlorophyllase, EC 3.1.1.14
   H2O, water + [PR010401] Chlorophyll_b ⇌ 2 H+, proton + Chlorophyllide_b + [PR010401] Phytol  (chloroplast)
   Genes: PPH

15. chlorophyllide-a oxygenase, EC 1.14.13.122
   2 NADPH + 2 O2, oxygen + 2 H+, proton + Chlorophyllide a → 3 H2O, water + 2 NADP+ + Chlorophyllide_b  (chloroplast)
   Genes: CH1

16. 7-hydroxymethyl chlorophyll a reductase, EC 1.17.7.2
   2 H+, proton + 2 Reduced ferredoxin + 7(1)-Hydroxychlorophyll_a ⇌ H2O, water + 2 Oxidized ferredoxin + [PR010401] Chlorophyll_a  (chloroplast)
   Genes: HCAR

17. Fe(II):oxygen oxidoreductase;, EC 1.16.3.1
   O2, oxygen + 4 H+, proton + 4 Fe2+ ⇌ 2 H2O, water + 4 Fe3+  (chloroplast)
   Genes: FER4 or FER2 or FER3 or FER1

18. chlorophyll synthase, EC 2.5.1.62
   H+, proton + Chlorophyllide a + [PR010401] Phytyl_diphosphate ⇌ Diphosphate, Pyrophosphate + [PR010401] Chlorophyll_a  (chloroplast)
   Genes: G4

19. chlorophyll synthase, EC 2.5.1.62
   2 H+, proton + [PR010401] Phytyl_diphosphate + Chlorophyllide_b ⇌ Diphosphate, Pyrophosphate + [PR010401] Chlorophyll_b  (chloroplast)
   Genes: G4

20. chlorophyllide b reductase d0, EC 1.1.1.294
   NAD+ + 7(1)-Hydroxychlorophyll_a ⇌ NADH + [PR010401] Chlorophyll_b  (chloroplast)
   Genes: NYC1 or NOL

21. chlorophyllide b reductase d0, EC 1.1.1.294
   NADP+ + 7(1)-Hydroxychlorophyll_a ⇌ NADPH + [PR010401] Chlorophyll_b  (chloroplast)
   Genes: NYC1 or NOL

22. chlorophyllide b reductase d0, EC 1.1.1.294
   NAD+ + 7(1)-Hydroxychlorophyllide_a ⇌ NADH + H+, proton + Chlorophyllide_b  (chloroplast)
   Genes: NYC1 or NOL

23. uroporphyrinogen III decarboxylase d0, EC 4.1.1.37
   4 H+, proton + Uroporphyrinogen_III → 4 CO2, carbon dioxide + Coproporphyrinogen_III  (chloroplast)
   Genes: HEME2 or HEME1

24. coproporphyrinogen III oxidase d0, EC 1.3.3.3
   O2, oxygen + 2 H+, proton + Coproporphyrinogen_III → 2 H2O, water + 2 CO2, carbon dioxide + Protoporphyrinogen_IX  (chloroplast)
   Genes: LIN2 or hemf2

25. protoporphyrinogen-IX:oxygen oxidoreductase, EC 1.3.3.4
   3 O2, oxygen + Protoporphyrinogen_IX → 3 Hydrogen peroxide + Protoporphyrin  (chloroplast)
   Genes: PPOX or HEMG2

26. protoheme ferro-lyase (protoporphyrin-forming), EC 4.98.1.1
   Protoporphyrin + Fe2+ ⇌ 2 H+, proton + Heme  (chloroplast)
   Genes: FC2 or FC1

27. magnesium-protoporphyrin IX monomethyl ester (oxidative) cyclase, EC 1.14.13.81
   NADPH + O2, oxygen + H+, proton + Magnesium protoporphyrin monomethyl ester → H2O, water + NADP+ + 13(1)-Hydroxy-magnesium-protoporphyrin IX 13-monomethyl ester  (chloroplast)
   Genes: CRD1

28. magnesium-protoporphyrin IX monomethyl ester (oxidative) cyclase, EC 1.14.13.81
   NADPH + O2, oxygen + H+, proton + 13(1)-Hydroxy-magnesium-protoporphyrin IX 13-monomethyl ester → 2 H2O, water + NADP+ + 13(1)-Oxo-magnesium-protoporphyrin IX 13-monomethyl ester  (chloroplast)
   Genes: CRD1

29. magnesium-protoporphyrin IX monomethyl ester (oxidative) cyclase, EC 1.14.13.81
   NADPH + O2, oxygen + 13(1)-Oxo-magnesium-protoporphyrin IX 13-monomethyl ester → 2 H2O, water + NADP+ + Divinylprotochlorophyllide  (chloroplast)
   Genes: CRD1

30. chlorophyllide b reductase d0, EC 1.1.1.294
   NADP+ + 7(1)-Hydroxychlorophyllide_a ⇌ NADPH + H+, proton + Chlorophyllide_b  (chloroplast)
   Genes: NYC1 or NOL

31. S-adenosyl-L-methionine:magnesium-protoporphyrin-IX O-methyltransferase, EC 2.1.1.11
   S-Adenosylmethionine + Magnesium_protoporphyrin ⇌ Adenosylhomocysteine + Magnesium protoporphyrin monomethyl ester  (chloroplast)
   Genes: CHLM

32. glutamate-tRNA synthetase, EC 6.1.1.17
   Adenosine 5-triphosphate + Glutamate + tRNA(Glu) → Diphosphate, Pyrophosphate + Adenosine 5-monophosphate + L-Glutamyl-tRNA(Glu)  (chloroplast)
   Genes: ERS

Genes: GSA2, GSA1, PPOX, HEMG2, POR C, PORB, PORA, HEMA1, HEMA3, CHLM, PCB2, CH1, ERS, HEMB1, HEMC, HEMD, HEME2, HEME1, LIN2, hemf2, ALB1, CHLI1, GUN5, CHLI2, CRD1, G4, PPH, NYC1, NOL, HCAR, FER4, FER2, FER3, FER1, FC2, FC1

Subsystem: porphyrin and chlorophyll metabolism